De Novo Triacylglycerol Biosynthesis TG(20:0/20:5(5Z,8Z,11Z,14Z,17Z)/20:3(8Z,11Z,14Z)) (PW142238)

Organism: Mus musculus
Category: Metabolic
Propagated by homology from PW034757

Summary
A triglyceride (TG, triacylglycerol, TAG, or triacylglyceride) is an ester derived from glycerol and three fatty acids. Triglycerides are the main constituents of body fat in humans and other animals, as well as vegetable fat. They are also present in the blood to enable the bidirectional transference of adipose fat and blood glucose from the liver, and are a major component of human skin oils. (Wikipedia) De novo biosynthesis of triglycerides is also known as the phosphatidic acid pathway, and it is mainly associated with the liver and adipose tissue. All membrane-localized enzymes are coloured dark green in the image. First, dihydroxyacetone phosphate (or glycerone phosphate) from glycolysis is used by the cytosolic enzyme glycerol-3-phosphate dehydrogenase [NAD(+)] to synthesize sn-glycerol 3-phosphate. Second, the mitochondrial outer membrane enzyme glycerol-3-phosphate acyltransferase esterifies an acyl-group to the sn-1 position of sn-glycerol 3-phosphate to form 1-acyl-sn-glycerol 3-phosphate (lysophosphatidic acid or LPA). The next three steps are localized to the endoplasmic reticulum membrane. The enzyme 1-acyl-sn-glycerol-3-phosphate acyltransferase converts LPA into phosphatidic acid (1,2-diacyl-sn-glycerol 3-phosphate) by esterifying an acyl-group to the sn-2 position of the glycerol backbone. Next, magnesium-dependent phosphatidate phosphatase catalyzes the conversion of phosphatidic acid into diacylglycerol. Last, the enzyme diacylglycerol O-acyltransferase synthesizes triacylglycerol from diacylglycerol and a fatty acyl-CoA.

Proteins
Glycerol-3-phosphate dehydrogenase [NAD(+)], cytoplasmic (Gpd1, P13707); Glycerol-3-phosphate dehydrogenase [NAD(+)], cytoplasmic (Gpd1, Q5DTS5); Glycerol-3-phosphate acyltransferase; 1-acyl-sn-glycerol-3-phosphate acyltransferase

Genes in the diagram
Gpam, Agpat1, Lpin1, Dgat1

Metabolites
Coenzyme A; DG(20:0/20:5(5Z,8Z,11Z,14Z,17Z)/0:0); Dihomo-γ-Linolenoyl-CoA; Dihydroxyacetone phosphate; Eicosanoyl-CoA; Eicosapentaenoyl-CoA; Glycerol 3-phosphate; Hydrogen Ion; LysoPA(20:0/0:0); NAD; NADH; PA(20:0/20:5(5Z,8Z,11Z,14Z,17Z)); Phosphate; TG(20:0/20:5(5Z,8Z,11Z,14Z,17Z)/20:3(8Z,11Z,14Z)); Water

Reactions among these elements
1. Dihydroxyacetone phosphate + NADH => Glycerol 3-phosphate + NAD; catalysed by Glycerol-3-phosphate dehydrogenase [NAD(+)], cytoplasmic (Gpd1)
2. Eicosanoyl-CoA + Glycerol 3-phosphate => Coenzyme A + LysoPA(20:0/0:0); catalysed by Glycerol-3-phosphate acyltransferase (Gpam)
3. LysoPA(20:0/0:0) + Eicosapentaenoyl-CoA => Coenzyme A + PA(20:0/20:5(5Z,8Z,11Z,14Z,17Z)); catalysed by 1-Acyl-sn-glycerol-3-phosphate acyltransferase (Agpat2)
4. PA(20:0/20:5(5Z,8Z,11Z,14Z,17Z)) + Water => DG(20:0/20:5(5Z,8Z,11Z,14Z,17Z)/0:0) + Phosphate; catalysed by Phosphatidate phosphatase (Lpin1)
5. DG(20:0/20:5(5Z,8Z,11Z,14Z,17Z)/0:0) + Dihomo-γ-Linolenoyl-CoA => TG(20:0/20:5(5Z,8Z,11Z,14Z,17Z)/20:3(8Z,11Z,14Z)) + Coenzyme A; catalysed by Diacylglycerol O-acyltransferase